Organism: Saccharomyces cerevisiae S288C
Source: YMDB

Proteins
Probable 1-acyl-sn-glycerol-3-phosphate acyltransferase (SLC1, YDL052C, P33333); Glycerol-3-phosphate O-acyltransferase 1 (GPT1, YBL011W, P32784); Glycerol-3-phosphate O-acyltransferase 2 (GPT2, YKR067W, P36148); Lysophospholipid acyltransferase (ALE1, YOR175C, Q08548); CDP-diacylglycerol--glycerol-3-phosphate 3-phosphatidyltransferase (PGS1, YCL004W, P25578); Phosphatidate cytidylyltransferase (CDS1, YBR029C, P38221); Cardiolipin synthase (CRD1, YDL142C, Q07560); Lipase 5 (TGL5, YOR081C, Q12043); Lipase 4 (TGL4, YKR089C, P36165); Phosphatidylglycerophosphatase GEP4, mitochondrial (GEP4, YHR100C, P38812); Taz1p (N1NWI7); Cld1p (N1P9W4); Mitochondrial distribution and morphology protein 35 (MDM35, YKL053C-A, O60200); Mitochondrial distribution and morphology protein 10 (MDM10, YAL010C, P18409); Maintenance of mitochondrial morphology protein 1 (MMM1, YLL006W, P41800); Mitochondrial distribution and morphology protein 34 (MDM34, YGL219C, P53083); Phosphatidate cytidylyltransferase, mitochondrial (TAM41, YGR046W, P53230); Protein UPS1, mitochondrial (UPS1, YLR193C, Q05776); Lysophosphatidic acid:oleoyl-CoA acyltransferase 1 (LOA1, YPR139C, Q06508); Mitochondrial distribution and morphology protein 12 (MDM12, YOL009C, Q92328)

Metabolites
Coenzyme A; Glycerol 3-phosphate; Pyrophosphate; LPA(16:0/0:0); Cytidine triphosphate; Palmityl-CoA; Dihydroxyacetone phosphate; Cytidine monophosphate; NADPH; NADP; hexadec-2-enoyl-CoA; palmitoyl-CoA; hydron; water; phosphate; PA(16:0/16:1(9Z)); CL(10:0/15:1(11Z)/15:1(11Z)/22:0); 1-MLCL(0:0/16:0/16:0/16:0); 2-MLCL(16:0/16:0/16:0/0:0); CDP-DG(10:0/15:1(11Z)); CDP-DG(15:1(11Z)/22:0); PA(10:0/15:1(11Z)); PGP(16:0/16:0); PG(16:0/16:0); Glycerone phosphate

Reactions of these enzymes among the pathway's metabolites
1. PA(10:0/15:1(11Z)) + Hydrogen Ion + Cytidine triphosphate => Pyrophosphate + CDP-DG(10:0/15:1(11Z)); enzyme: Phosphatidate cytidylyltransferase (CDS1), Phosphatidate cytidylyltransferase, mitochondrial (TAM41)
2. CDP-DG(10:0/15:1(11Z)) + Glycerol 3-phosphate => PGP(16:0/16:0) + Hydrogen Ion + Cytidine monophosphate; enzyme: CDP-diacylglycerol--glycerol-3-phosphate 3-phosphatidyltransferase (PGS1)
3. PGP(16:0/16:0) + water => phosphate + PG(16:0/16:0); enzyme: Phosphatidylglycerophosphatase GEP4, mitochondrial (GEP4)
4. PG(16:0/16:0) + CDP-DG(15:1(11Z)/22:0) => Cytidine monophosphate + Hydrogen Ion + CL(10:0/15:1(11Z)/15:1(11Z)/22:0); enzyme: Cardiolipin synthase (CRD1)
5. CL(10:0/15:1(11Z)/15:1(11Z)/22:0) => 1-MLCL(0:0/16:0/16:0/16:0); enzyme: Cld1p (N1P9W4)
6. 2-MLCL(16:0/16:0/16:0/0:0) => CL(10:0/15:1(11Z)/15:1(11Z)/22:0); enzyme: Taz1p (N1NWI7)

Pathway: Cardiolipin Biosynthesis CL(10:0/15:1(11Z)/15:1(11Z)/22:0) (PW004904)